AGORA 1.03 Bacteroides ovatus SD CMC 3f: Aminosugar metabolism
Organism: Bacteroides ovatus SD CMC 3f
14 reactions and 37 genes.

reaction | equation | compartment | EC | gene rule | PMID
Hexosaminidase | N,N-diacetylchitobiose + H2O <-> 2 N-acetyl-D-glucosamine | cytosol | 3.2.1.52 | (702443.3.peg.1159 and 702443.3.peg.1160 and 702443.3.peg.4759) or 702443.3.peg.2371 or (702443.3.peg.2619 and 702443.3.peg.2620) or 702443.3.peg.3221 or 702443.3.peg.3235 or 702443.3.peg.4196 or 702443.3.peg.4730 or 702443.3.peg.4858 or 702443.3.peg.4966 or 702443.3.peg.992 | -
N-Acetylglucosamine 2-Epimerase | N-acetyl-D-glucosamine <-> N-acetyl-D-mannosamine | cytosol | 5.1.3.8 | 702443.3.peg.719 or 702443.3.peg.744 | -
UDP-N-acetyl-D-glucosamine 2-epimerase (Hydrolysis) | H2O + UDP-N-acetyl-alpha-D-glucosamine(2-) <-> N-acetyl-D-mannosamine + H+ + UDP | cytosol | 3.2.1.183, 5.1.3.14, 5.1.3.7 | 702443.3.peg.1695 or 702443.3.peg.4369 | -
N-Acetylglucosamine Kinase | N-acetyl-D-glucosamine + ATP -> N-acetyl-D-glucosamine 6-phosphate(2-) + ADP + H+ | cytosol | 2.7.1.59 | - | -
N-Acetylglucosamine-6-Phosphate Deacetylase | N-acetyl-D-glucosamine 6-phosphate(2-) + H2O -> acetate + D-Glucosamine 6-phosphate | cytosol | 3.5.1.25 | 702443.3.peg.2084 or (702443.3.peg.2579 and 702443.3.peg.2580) | -
Glucosamine-6-Phosphate Deaminase | D-Glucosamine 6-phosphate + H2O -> D-Fructose 6-phosphate + Ammonium | cytosol | 3.5.99.6 | 702443.3.peg.1903 or 702443.3.peg.2083 or 702443.3.peg.4919 | -
Glutamine-Fructose-6-Phosphate Transaminase | D-Fructose 6-phosphate + L-glutamine -> D-Glucosamine 6-phosphate + L-glutamate(1-) | cytosol | 2.6.1.16 | 702443.3.peg.1762 | -
CDPglucose 4,6-hydro-lyase | CDPglucose -> CDP-4-dehydro-6-deoxy-D-glucose + H2O | cytosol | - | 702443.3.peg.1622 | -
UDP-N-Acetylglucosamine Diphosphorylase | N-Acetyl-D-glucosamine 1-phosphate + H+ + UTP -> Diphosphate + UDP-N-acetyl-alpha-D-glucosamine(2-) | cytosol | 2.7.7.23 | 702443.3.peg.4714 | -
UDP-N-acetylglucosamine 2-epimerase | UDP-N-acetyl-alpha-D-glucosamine(2-) <-> UDP-N-acetyl-D-mannosamine | cytosol | 5.1.3.14 | 702443.3.peg.1695 or 702443.3.peg.4369 | -
UDP-N-Acetylglucosamine 4-Epimerase | UDP-N-acetyl-alpha-D-glucosamine(2-) <-> UDP-N-acetyl-D-galactosamine(2-) | cytosol | 5.1.3.2, 5.1.3.7 | 702443.3.peg.1270 or 702443.3.peg.1623 or (702443.3.peg.1663 and 702443.3.peg.4326) or 702443.3.peg.1684 or (702443.3.peg.1739 and 702443.3.peg.1740) | -
UDP-N-acetylglucosamine acyltransferase | (R)-3-Hydroxytetradecanoyl-[acyl-carrier protein] + UDP-N-acetyl-alpha-D-glucosamine(2-) <-> acyl carrier protein + UDP-3-O-(3-hydroxytetradecanoyl)-N-acetylglucosamine | cytosol | 2.3.1.129 | 702443.3.peg.2952 or 702443.3.peg.875 | -
UDP-N-acetylglucosamine 1-carboxyvinyltransferase (EC 2.5.1.7) | Phosphoenolpyruvate + UDP-N-acetyl-alpha-D-glucosamine(2-) <-> phosphate + UDP-N-acetyl-3-O-(1-carboxyvinyl)-D-glucosamine | cytosol | 2.5.1.7 | 702443.3.peg.1363 | -
UDPgalactopyranose mutase | UDP-D-galactose(2-) -> UDP-D-galacto-1,4-furanose | cytosol | 5.4.99.9 | 702443.3.peg.1624 | -